One subsystem of AGORA2 Helicobacter pylori Hp A 5, a genome-scale metabolic model of Helicobacter pylori Hp A 5, version 2.01: 4 reactions and 8 genes.
Reactions are grouped by the subsystem they have in other AGORA2 strains.

1. 2-dehydro-3-deoxy-6-phosphogalactonate aldolase, EC 4.1.2.21
   2-Dehydro-3-deoxy-D-galactonate 6-phosphate <-> Glyceraldehyde 3-phosphate + Pyruvate  (cytoplasm)
   Genes: AYS52_RS06760 or WP_000850907.1 or AYS52_RS04760

2. UTP-Glucose-1-Phosphate Uridylyltransferase, EC 2.7.7.9
   D-Glucose 1-phosphate + proton + UTP <-> Diphosphate + UDPglucose  (cytoplasm)
   Genes: AYS52_RS03960 or WP_000591518.1

3. UDPglucose 4-Epimerase, EC 5.1.3.2
   UDPglucose <-> UDP-D-galactose(2-)  (cytoplasm)
   Genes: WP_001196166.1 or AYS52_RS02800

4. 1,4-Lactone hydroxyacylhydrolase
   1,4-Lactone + Water <-> 4-Hydroxyacid + proton  (cytoplasm)
   Genes: WP_000173928.1

Subsystem: Galactose metabolism